Metabolic pathways - Thermotoga maritima MSB8 (part 2 of 5)
KEGG pathway tmw01100
Organism: Thermotoga maritima MSB8 (Prokaryotes > Bacteria > Thermotogota > Thermotoga)
Projected from a reference pathway through KEGG orthologs, so not all of it need apply to this organism.

## De novo pyrimidine biosynthesis, glutamine (+ PRPP) => UMP (module M00051, complete in this genome)
2) Carbamoyl phosphate <=> N-Carbamoyl-L-aspartate. Carbamoyl phosphate + L-Aspartate <=> Orthophosphate + N-Carbamoyl-L-aspartate (R01397, EC 2.1.3.2). Catalysed by aspartate carbamoyltransferase: pyrB (THMA_1683).
3) N-Carbamoyl-L-aspartate <=> (S)-Dihydroorotate. (S)-Dihydroorotate + H2O <=> N-Carbamoyl-L-aspartate (R01993, EC 3.5.2.3). Catalysed by dihydroorotase: THMA_0343.
4) (S)-Dihydroorotate <=> Orotate. (S)-Dihydroorotate + NAD+ <=> Orotate + H+ + NADH (R01869, EC 1.3.1.14). Catalysed by dihydroorotate dehydrogenase electron transfer subunit: THMA_0342; dihydroorotate dehydrogenase (NAD+) catalytic subunit: THMA_0341.
5) Orotate + 5-Phospho-alpha-D-ribose 1-diphosphate <=> Orotidine 5'-phosphate. Orotidine 5'-phosphate + Diphosphate <=> Orotate + 5-Phospho-alpha-D-ribose 1-diphosphate (R01870, EC 2.4.2.10). Catalysed by orotate phosphoribosyltransferase: THMA_0339.
6) Orotidine 5'-phosphate <=> UMP. Orotidine 5'-phosphate <=> UMP + CO2 (R00965, EC 4.1.1.23). Catalysed by orotidine-5'-phosphate decarboxylase: THMA_0340.

## Threonine biosynthesis, aspartate => homoserine => threonine (module M00018, complete in this genome)
1) L-Aspartate <=> 4-Phospho-L-aspartate. ATP + L-Aspartate <=> ADP + 4-Phospho-L-aspartate (R00480, EC 2.7.2.4). Catalysed by aspartate kinase: THMA_1550; bifunctional aspartokinase / homoserine dehydrogenase 1: THMA_0560.
2) 4-Phospho-L-aspartate <=> L-Aspartate 4-semialdehyde. L-Aspartate 4-semialdehyde + Orthophosphate + NADP+ <=> 4-Phospho-L-aspartate + NADPH + H+ (R02291, EC 1.2.1.11). Catalysed by aspartate-semialdehyde dehydrogenase: THMA_1555.
3) L-Aspartate 4-semialdehyde <=> L-Homoserine. L-Homoserine + NAD+ <=> L-Aspartate 4-semialdehyde + NADH + H+ (R01773, EC 1.1.1.3). Catalysed by bifunctional aspartokinase / homoserine dehydrogenase 1: THMA_0560. Alternatively: L-Homoserine + NADP+ <=> L-Aspartate 4-semialdehyde + NADPH + H+ (R01775, EC 1.1.1.3). Catalysed by bifunctional aspartokinase / homoserine dehydrogenase 1: THMA_0560.
4) L-Homoserine <=> O-Phospho-L-homoserine. ATP + L-Homoserine <=> ADP + O-Phospho-L-homoserine (R01771, EC 2.7.1.39). Catalysed by homoserine kinase: THMA_0558.
5) O-Phospho-L-homoserine <=> L-Threonine. O-Phospho-L-homoserine + H2O <=> L-Threonine + Orthophosphate (R01466, EC 4.2.3.1). Catalysed by threonine synthase: THMA_0559.

## Ornithine biosynthesis, glutamate => ornithine (module M00028, complete in this genome)
1) L-Glutamate <=> N-Acetyl-L-glutamate. Acetyl-CoA + L-Glutamate <=> CoA + N-Acetyl-L-glutamate (R00259, EC 2.3.1.1). Catalysed by glutamate N-acetyltransferase / amino-acid N-acetyltransferase: THMA_1827.
2) N-Acetyl-L-glutamate <=> N-Acetyl-L-glutamate 5-phosphate. ATP + N-Acetyl-L-glutamate <=> ADP + N-Acetyl-L-glutamate 5-phosphate (R02649, EC 2.7.2.8). Catalysed by acetylglutamate kinase: THMA_1828.
3) N-Acetyl-L-glutamate 5-phosphate <=> N-Acetyl-L-glutamate 5-semialdehyde. N-Acetyl-L-glutamate 5-semialdehyde + Orthophosphate + NADP+ <=> N-Acetyl-L-glutamate 5-phosphate + NADPH + H+ (R03443, EC 1.2.1.38). Catalysed by N-acetyl-gamma-glutamyl-phosphate reductase: argC (THMA_1826).
4) N-Acetyl-L-glutamate 5-semialdehyde <=> N-Acetylornithine. N-Acetylornithine + 2-Oxoglutarate <=> N-Acetyl-L-glutamate 5-semialdehyde + L-Glutamate (R02283, EC 2.6.1.11). Catalysed by acetylornithine/N-succinyldiaminopimelate aminotransferase: THMA_1829.
5) N-Acetylornithine <=> L-Ornithine. N-Acetylornithine + L-Glutamate <=> L-Ornithine + N-Acetyl-L-glutamate (R02282, EC 2.3.1.35). Catalysed by glutamate N-acetyltransferase / amino-acid N-acetyltransferase: THMA_1827.

## Glucuronate degradation, glucuronate => pyruvate + glyceraldehyde-3P (module M00061, complete in this genome)
1) D-Glucuronate <=> D-Fructuronate (R01482, EC 5.3.1.12). Catalysed by glucuronate isomerase: THMA_0060.
2) D-Fructuronate <=> D-Mannonate. D-Mannonate + NAD+ <=> D-Fructuronate + NADH + H+ (R02454, EC 1.1.1.57). Catalysed by fructuronate reductase: THMA_0064.
3) D-Mannonate <=> 2-Dehydro-3-deoxy-D-gluconate. D-Mannonate <=> 2-Dehydro-3-deoxy-D-gluconate + H2O (R05606, EC 4.2.1.8). Catalysed by mannonate dehydratase: THMA_0065.
4) 2-Dehydro-3-deoxy-D-gluconate <=> 2-Dehydro-3-deoxy-6-phospho-D-gluconate. ATP + 2-Dehydro-3-deoxy-D-gluconate <=> ADP + 2-Dehydro-3-deoxy-6-phospho-D-gluconate (R01541, EC 2.7.1.45). Catalysed by 2-dehydro-3-deoxygluconokinase: THMA_0063.
5) 2-Dehydro-3-deoxy-6-phospho-D-gluconate <=> Pyruvate + D-Glyceraldehyde 3-phosphate. 2-Dehydro-3-deoxy-6-phospho-D-gluconate <=> D-Glyceraldehyde 3-phosphate + Pyruvate (R05605, EC 4.1.2.14). Catalysed by 2-dehydro-3-deoxyphosphogluconate aldolase / (4S)-4-hydroxy-2-oxoglutarate aldolase: THMA_0062.

## Coenzyme A biosynthesis, pantothenate => CoA (module M00120, complete in this genome)
1) Pantothenate <=> D-4'-Phosphopantothenate. ATP + Pantothenate <=> ADP + D-4'-Phosphopantothenate (R03018, EC 2.7.1.33). Catalysed by type III pantothenate kinase: THMA_0905.
2) D-4'-Phosphopantothenate <=> (R)-4'-Phosphopantothenoyl-L-cysteine. CTP + D-4'-Phosphopantothenate + L-Cysteine <=> CMP + Diphosphate + (R)-4'-Phosphopantothenoyl-L-cysteine (R04231, EC 6.3.2.5). Catalysed by phosphopantothenoylcysteine decarboxylase / phosphopantothenate---cysteine ligase: THMA_1729.
3) (R)-4'-Phosphopantothenoyl-L-cysteine <=> Pantetheine 4'-phosphate. (R)-4'-Phosphopantothenoyl-L-cysteine <=> Pantetheine 4'-phosphate + CO2 (R03269, EC 4.1.1.36). Catalysed by phosphopantothenoylcysteine decarboxylase / phosphopantothenate---cysteine ligase: THMA_1729.
4) Pantetheine 4'-phosphate <=> Dephospho-CoA. ATP + Pantetheine 4'-phosphate <=> Diphosphate + Dephospho-CoA (R03035, EC 2.7.7.3). Catalysed by pantetheine-phosphate adenylyltransferase: coaD (THMA_0759).
5) Dephospho-CoA <=> CoA. ATP + Dephospho-CoA <=> ADP + CoA (R00130, EC 2.7.1.24). Catalysed by dephospho-CoA kinase: THMA_1414.

## C1-unit interconversion, prokaryotes (module M00140, complete in this genome)
1) Tetrahydrofolate <=> 5,10-Methylenetetrahydrofolate. 5,10-Methylenetetrahydrofolate + Glycine + H2O <=> Tetrahydrofolate + L-Serine (R00945, EC 2.1.2.1). Catalysed by glycine hydroxymethyltransferase: glyA (THMA_0736).
2) 5,10-Methylenetetrahydrofolate <=> 5,10-Methenyltetrahydrofolate. 5,10-Methylenetetrahydrofolate + NADP+ <=> 5,10-Methenyltetrahydrofolate + NADPH (R01220, EC 1.5.1.5). Catalysed by methylenetetrahydrofolate dehydrogenase (NADP+) / methenyltetrahydrofolate cyclohydrolase: THMA_1811.
3) 5,10-Methenyltetrahydrofolate <=> 10-Formyltetrahydrofolate. 5,10-Methenyltetrahydrofolate + H2O <=> 10-Formyltetrahydrofolate + H+ (R01655, EC 3.5.4.9). Catalysed by methylenetetrahydrofolate dehydrogenase (NADP+) / methenyltetrahydrofolate cyclohydrolase: THMA_1811.
4) 10-Formyltetrahydrofolate <=> Tetrahydrofolate. Tetrahydrofolate + Formate + ATP <=> ADP + Orthophosphate + 10-Formyltetrahydrofolate (R00943, EC 6.3.4.3). Catalysed by formate--tetrahydrofolate ligase: THMA_1810.

## Glycine cleavage system (module M00621, complete in this genome)
1) Glycine + Lipoylprotein <=> [Protein]-S8-aminomethyldihydrolipoyllysine + CO2 (R03425, EC 1.4.4.2). Catalysed by glycine cleavage system P protein (glycine dehydrogenase) subunit 1: THMA_0220; glycine cleavage system P protein (glycine dehydrogenase) subunit 2: THMA_0221.
2) [Protein]-S8-aminomethyldihydrolipoyllysine + Tetrahydrofolate <=> Dihydrolipoylprotein + 5,10-Methylenetetrahydrofolate + Ammonia (R04125, EC 2.1.2.10). Catalysed by glycine cleavage system T protein (aminomethyltransferase): THMA_0218.
3) Dihydrolipoylprotein <=> Lipoylprotein. Dihydrolipoylprotein + NAD+ <=> Lipoylprotein + NADH + H+ (R03815, EC 1.8.1.4). Catalysed by dihydrolipoyl dehydrogenase: THMA_0388.
4) From the substrate of step 2: Glycine + Tetrahydrofolate <=> Ammonia + 5,10-Methylenetetrahydrofolate. Glycine + Tetrahydrofolate + NAD+ <=> 5,10-Methylenetetrahydrofolate + Ammonia + CO2 + NADH + H+ (R01221, EC 1.4.1.27). Catalysed by glycine cleavage system P protein (glycine dehydrogenase) subunit 1: THMA_0220; glycine cleavage system P protein (glycine dehydrogenase) subunit 2: THMA_0221; dihydrolipoyl dehydrogenase: THMA_0388; glycine cleavage system T protein (aminomethyltransferase): THMA_0218; glycine cleavage system H protein: THMA_0219.

## Galactose degradation, Leloir pathway, galactose => alpha-D-glucose-1P (module M00632, complete in this genome)
1) D-Galactose <=> alpha-D-Galactose (R10619, EC 5.1.3.3). Catalysed by aldose 1-epimerase: THMA_0289.
2) alpha-D-Galactose <=> alpha-D-Galactose 1-phosphate. ATP + alpha-D-Galactose <=> ADP + alpha-D-Galactose 1-phosphate (R01092, EC 2.7.1.6). Catalysed by galactokinase: THMA_1216.
3) alpha-D-Galactose 1-phosphate + UDP-glucose <=> UDP-alpha-D-galactose + D-Glucose 1-phosphate. UDP-glucose + alpha-D-Galactose 1-phosphate <=> D-Glucose 1-phosphate + UDP-alpha-D-galactose (R00955, EC 2.7.7.12). Catalysed by UDPglucose--hexose-1-phosphate uridylyltransferase: THMA_0918, THMA_1217.
4) UDP-alpha-D-galactose <=> UDP-glucose. UDP-glucose <=> UDP-alpha-D-galactose (R00291, EC 5.1.3.2). Catalysed by UDP-glucose 4-epimerase: THMA_0521.

## Leucine biosynthesis, 2-oxoisovalerate => 2-oxoisocaproate (module M00432, complete in this genome)
1) 3-Methyl-2-oxobutanoic acid + Acetyl-CoA <=> alpha-Isopropylmalate. alpha-Isopropylmalate + CoA <=> Acetyl-CoA + 3-Methyl-2-oxobutanoic acid + H2O (R01213, EC 2.3.3.13). Catalysed by 2-isopropylmalate synthase: THMA_0565, THMA_0566.
2) alpha-Isopropylmalate => (2R,3S)-3-Isopropylmalate. alpha-Isopropylmalate <=> 2-Isopropylmaleate + H2O (R03968, EC 4.2.1.33). Catalysed by 3-isopropylmalate/(R)-2-methylmalate dehydratase large subunit: THMA_0298, THMA_0567; 3-isopropylmalate/(R)-2-methylmalate dehydratase small subunit: THMA_0299, THMA_0568. Then: (2R,3S)-3-Isopropylmalate <=> 2-Isopropylmaleate + H2O (R04001, EC 4.2.1.33). Catalysed by 3-isopropylmalate/(R)-2-methylmalate dehydratase large subunit: THMA_0298, THMA_0567; 3-isopropylmalate/(R)-2-methylmalate dehydratase small subunit: THMA_0299, THMA_0568.
3) (2R,3S)-3-Isopropylmalate <=> 4-Methyl-2-oxopentanoate. (2R,3S)-3-Isopropylmalate + NAD+ <=> (2S)-2-Isopropyl-3-oxosuccinate + NADH + H+ (R04426, EC 1.1.1.85). Catalysed by 3-isopropylmalate dehydrogenase: THMA_0569. Then: 4-Methyl-2-oxopentanoate + CO2 <=> (2S)-2-Isopropyl-3-oxosuccinate (R01652). Non-enzymatic.

## Proline biosynthesis, glutamate => proline (module M00015, complete in this genome)
1) L-Glutamate <=> L-Glutamyl 5-phosphate. ATP + L-Glutamate <=> ADP + L-Glutamyl 5-phosphate (R00239, EC 2.7.2.11). Catalysed by glutamate 5-kinase: THMA_0301.
2) L-Glutamyl 5-phosphate <=> L-Glutamate 5-semialdehyde. L-Glutamate 5-semialdehyde + Orthophosphate + NADP+ <=> L-Glutamyl 5-phosphate + NADPH + H+ (R03313, EC 1.2.1.41). Catalysed by glutamate-5-semialdehyde dehydrogenase: proA (THMA_0300).
3) L-Glutamate 5-semialdehyde <=> (S)-1-Pyrroline-5-carboxylate. L-Glutamate 5-semialdehyde <=> (S)-1-Pyrroline-5-carboxylate + H2O (R03314). Non-enzymatic.
4) (S)-1-Pyrroline-5-carboxylate <=> L-Proline. L-Proline + NADP+ <=> (S)-1-Pyrroline-5-carboxylate + NADPH + H+ (R01251, EC 1.5.1.2). Catalysed by pyrroline-5-carboxylate reductase: THMA_0592.

## Pyruvate oxidation, pyruvate => acetyl-CoA (module M00307, complete in this genome)
1) Pyruvate + Thiamin diphosphate => 2-(alpha-Hydroxyethyl)thiamine diphosphate. Pyruvate + Thiamin diphosphate <=> 2-(alpha-Hydroxyethyl)thiamine diphosphate + CO2 (R00014, EC 2.2.1.6). Catalysed by acetolactate synthase I/II/III large subunit: THMA_0561; acetolactate synthase I/III small subunit: THMA_0562.
2) 2-(alpha-Hydroxyethyl)thiamine diphosphate + Enzyme N6-(lipoyl)lysine => [Dihydrolipoyllysine-residue acetyltransferase] S-acetyldihydrolipoyllysine + Thiamin diphosphate. Reaction R03270. No gene is listed for this step.
3) [Dihydrolipoyllysine-residue acetyltransferase] S-acetyldihydrolipoyllysine => Acetyl-CoA + Enzyme N6-(dihydrolipoyl)lysine. Reaction R02569. No gene is listed for this step.
- Alternative to steps 1-3: Pyruvate <=> Acetyl-CoA. Pyruvate + CoA + NAD+ <=> Acetyl-CoA + CO2 + NADH + H+ (R00209, EC 1.2.1.104). Catalysed by dihydrolipoyl dehydrogenase: THMA_0388. Alternatively: 2 Reduced ferredoxin + Acetyl-CoA + CO2 + 2 H+ <=> 2 Oxidized ferredoxin + Pyruvate + CoA (R01196, EC 1.2.7.1, 1.2.7.11). Catalysed by pyruvate ferredoxin oxidoreductase alpha subunit: porA (THMA_0013); pyruvate ferredoxin oxidoreductase beta subunit: THMA_0014; pyruvate ferredoxin oxidoreductase delta subunit: THMA_0012; pyruvate ferredoxin oxidoreductase gamma subunit: THMA_0011; 2-oxoglutarate/2-oxoacid ferredoxin oxidoreductase subunit alpha: THMA_0900, THMA_1189, THMA_1801; 2-oxoglutarate/2-oxoacid ferredoxin oxidoreductase subunit beta: THMA_0411, THMA_1190, THMA_1802.
4) Enzyme N6-(dihydrolipoyl)lysine <=> Enzyme N6-(lipoyl)lysine. Enzyme N6-(dihydrolipoyl)lysine + NAD+ <=> Enzyme N6-(lipoyl)lysine + NADH + H+ (R07618, EC 1.8.1.4). Catalysed by dihydrolipoyl dehydrogenase: THMA_0388.

## Arginine biosynthesis, ornithine => arginine (module M00844, complete in this genome)
1) Carbamoyl phosphate + L-Ornithine <=> L-Citrulline. Carbamoyl phosphate + L-Ornithine <=> Orthophosphate + L-Citrulline (R01398, EC 2.1.3.3). Catalysed by ornithine carbamoyltransferase: THMA_1120.
2) L-Citrulline + L-Aspartate <=> N-(L-Arginino)succinate. ATP + L-Citrulline + L-Aspartate <=> AMP + Diphosphate + N-(L-Arginino)succinate (R01954, EC 6.3.4.5). Catalysed by argininosuccinate synthase: THMA_1824.
3) N-(L-Arginino)succinate <=> L-Arginine + Fumarate. N-(L-Arginino)succinate <=> Fumarate + L-Arginine (R01086, EC 4.3.2.1). Catalysed by argininosuccinate lyase: THMA_1825.

## Glycogen biosynthesis, glucose-1P => glycogen/starch (module M00854, complete in this genome)
1) D-Glucose 1-phosphate <=> UDP-glucose. Reaction R00289. No gene is listed for this step.
2) UDP-glucose <=> Amylose. Reaction R00292. No gene is listed for this step.
3) From the substrate of step 1: D-Glucose 1-phosphate <=> ADP-glucose. ATP + D-Glucose 1-phosphate <=> Diphosphate + ADP-glucose (R00948, EC 2.7.7.27). Catalysed by glucose-1-phosphate adenylyltransferase: THMA_0246, THMA_0247.
4) ADP-glucose <=> Amylose. ADP-glucose + Amylose <=> ADP + Amylose (R02421, EC 2.4.1.21). Catalysed by starch synthase: THMA_0917.
5) Amylose <=> Starch (R02110, EC 2.4.1.18). Catalysed by 1,4-alpha-glucan branching enzyme: THMA_1468.

## GDP-Man biosynthesis, Fru-6P => GDP-Man (module M01000, complete in this genome)
1) D-Fructose 6-phosphate <=> D-Mannose 6-phosphate. D-Mannose 6-phosphate <=> D-Fructose 6-phosphate (R00772, EC 5.3.1.8). Catalysed by mannose-6-phosphate isomerase: THMA_0754.
2) D-Mannose 6-phosphate <=> D-Mannose 1-phosphate (R01818, EC 5.4.2.8). Catalysed by phosphomannomutase: THMA_0788.
3) D-Mannose 1-phosphate <=> GDP-mannose. GTP + D-Mannose 1-phosphate <=> Diphosphate + GDP-mannose (R00885, EC 2.7.7.13). Catalysed by mannose-1-phosphate guanylyltransferase: THMA_1055.

## Cysteine biosynthesis, serine => cysteine (module M00021, complete in this genome)
1) L-Serine <=> O-Acetyl-L-serine. L-Serine + Acetyl-CoA <=> O-Acetyl-L-serine + CoA (R00586, EC 2.3.1.30). Catalysed by serine O-acetyltransferase: THMA_0681.
2) O-Acetyl-L-serine + Hydrogen sulfide <=> L-Cysteine. O-Acetyl-L-serine + Hydrogen sulfide <=> L-Cysteine + Acetate (R00897, EC 2.5.1.47). Catalysed by cysteine synthase: THMA_0680.

## Phosphate acetyltransferase-acetate kinase pathway, acetyl-CoA => acetate (module M00579, complete in this genome)
1) Acetyl-CoA <=> Acetyl phosphate. Acetyl-CoA + Orthophosphate <=> CoA + Acetyl phosphate (R00230, EC 2.3.1.8). Catalysed by phosphate acetyltransferase: THMA_1153; putative phosphotransacetylase: THMA_0383.
2) Acetyl phosphate <=> Acetate. ATP + Acetate <=> ADP + Acetyl phosphate (R00315, EC 2.7.2.1). Catalysed by acetate kinase: THMA_0281.

## Lysine biosynthesis, acetyl-DAP pathway, aspartate => lysine (module M00525, partly present)
1) L-Aspartate <=> 4-Phospho-L-aspartate. Reaction R00480 (THMA_1550, THMA_0560), as in step 1 of module M00018.
2) 4-Phospho-L-aspartate <=> L-Aspartate 4-semialdehyde. Reaction R02291 (THMA_1555), as in step 2 of module M00018.
3) L-Aspartate 4-semialdehyde <=> (2S,4S)-4-Hydroxy-2,3,4,5-tetrahydrodipicolinate. L-Aspartate 4-semialdehyde + Pyruvate <=> (2S,4S)-4-Hydroxy-2,3,4,5-tetrahydrodipicolinate + H2O (R10147, EC 4.3.3.7). Catalysed by 4-hydroxy-tetrahydrodipicolinate synthase: THMA_1553.
4) (2S,4S)-4-Hydroxy-2,3,4,5-tetrahydrodipicolinate <=> 2,3,4,5-Tetrahydrodipicolinate. 2,3,4,5-Tetrahydrodipicolinate + NAD+ + H2O <=> (2S,4S)-4-Hydroxy-2,3,4,5-tetrahydrodipicolinate + NADH + H+ (R04198, EC 1.17.1.8). Catalysed by 4-hydroxy-tetrahydrodipicolinate reductase: THMA_1552. Alternatively: 2,3,4,5-Tetrahydrodipicolinate + NADP+ + H2O <=> (2S,4S)-4-Hydroxy-2,3,4,5-tetrahydrodipicolinate + NADPH + H+ (R04199, EC 1.17.1.8). Catalysed by 4-hydroxy-tetrahydrodipicolinate reductase: THMA_1552.
5) 2,3,4,5-Tetrahydrodipicolinate <=> N-Acetyl-L-2-amino-6-oxopimelate. 2,3,4,5-Tetrahydrodipicolinate + Acetyl-CoA + H2O <=> N-Acetyl-L-2-amino-6-oxopimelate + CoA (R04364, EC 2.3.1.89). Catalysed by tetrahydrodipicolinate N-acetyltransferase: THMA_1551.
6) N-Acetyl-L-2-amino-6-oxopimelate <=> N6-Acetyl-LL-2,6-diaminoheptanedioate. Reaction R04467. No gene is listed for this step.
7) N6-Acetyl-LL-2,6-diaminoheptanedioate <=> LL-2,6-Diaminoheptanedioate. N6-Acetyl-LL-2,6-diaminoheptanedioate + H2O <=> Acetate + LL-2,6-Diaminoheptanedioate (R02733, EC 3.5.1.47). Catalysed by N-acetyldiaminopimelate deacetylase: THMA_1548.
8) LL-2,6-Diaminoheptanedioate <=> meso-2,6-Diaminoheptanedioate (R02735, EC 5.1.1.7). Catalysed by diaminopimelate epimerase: THMA_1554.
9) meso-2,6-Diaminoheptanedioate <=> L-Lysine. meso-2,6-Diaminoheptanedioate <=> L-Lysine + CO2 (R00451, EC 4.1.1.20). Catalysed by diaminopimelate decarboxylase: THMA_1549.

## Lysine biosynthesis, succinyl-DAP pathway, aspartate => lysine (module M00016, partly present)
1) L-Aspartate <=> 4-Phospho-L-aspartate. Reaction R00480 (THMA_1550, THMA_0560), as in step 1 of module M00018.
2) 4-Phospho-L-aspartate <=> L-Aspartate 4-semialdehyde. Reaction R02291 (THMA_1555), as in step 2 of module M00018.
3) L-Aspartate 4-semialdehyde <=> (2S,4S)-4-Hydroxy-2,3,4,5-tetrahydrodipicolinate. Reaction R10147 (THMA_1553), as in step 3 of module M00525.
4) (2S,4S)-4-Hydroxy-2,3,4,5-tetrahydrodipicolinate <=> 2,3,4,5-Tetrahydrodipicolinate. Reaction R04198 (THMA_1552), as in step 4 of module M00525. Alternatively: Reaction R04199 (THMA_1552), as in step 4 of module M00525.
5) 2,3,4,5-Tetrahydrodipicolinate <=> N-Succinyl-2-L-amino-6-oxoheptanedioate. Reaction R04365. No gene is listed for this step.
6) N-Succinyl-2-L-amino-6-oxoheptanedioate <=> N-Succinyl-LL-2,6-diaminoheptanedioate. N-Succinyl-LL-2,6-diaminoheptanedioate + 2-Oxoglutarate <=> N-Succinyl-2-L-amino-6-oxoheptanedioate + L-Glutamate (R04475, EC 2.6.1.17). Catalysed by acetylornithine/N-succinyldiaminopimelate aminotransferase: THMA_1829.
7) N-Succinyl-LL-2,6-diaminoheptanedioate <=> LL-2,6-Diaminoheptanedioate. N-Succinyl-LL-2,6-diaminoheptanedioate + H2O <=> Succinate + LL-2,6-Diaminoheptanedioate (R02734, EC 3.5.1.18). Catalysed by succinyl-diaminopimelate desuccinylase: THMA_1707.
8) LL-2,6-Diaminoheptanedioate <=> meso-2,6-Diaminoheptanedioate. Reaction R02735 (THMA_1554), as in step 8 of module M00525.
9) meso-2,6-Diaminoheptanedioate <=> L-Lysine. Reaction R00451 (THMA_1549), as in step 9 of module M00525.

## Riboflavin biosynthesis, plants and bacteria, GTP => riboflavin/FMN/FAD (module M00125, partly present)
1) GTP <=> 2,5-Diamino-6-(5-phospho-D-ribosylamino)pyrimidin-4(3H)-one. GTP + 4 H2O <=> Formate + 2,5-Diamino-6-(5-phospho-D-ribosylamino)pyrimidin-4(3H)-one + 2 Orthophosphate (R00425, EC 3.5.4.25). Catalysed by 3,4-dihydroxy 2-butanone 4-phosphate synthase / GTP cyclohydrolase II: THMA_1871.
2) 2,5-Diamino-6-(5-phospho-D-ribosylamino)pyrimidin-4(3H)-one <=> 5-Amino-6-(5'-phosphoribosylamino)uracil. 2,5-Diamino-6-(5-phospho-D-ribosylamino)pyrimidin-4(3H)-one + H2O <=> 5-Amino-6-(5'-phosphoribosylamino)uracil + Ammonia (R03459, EC 3.5.4.26). Catalysed by diaminohydroxyphosphoribosylaminopyrimidine deaminase / 5-amino-6-(5-phosphoribosylamino)uracil reductase: THMA_1873.
3) 5-Amino-6-(5'-phosphoribosylamino)uracil <=> 5-Amino-6-(5'-phospho-D-ribitylamino)uracil. 5-Amino-6-(5'-phospho-D-ribitylamino)uracil + NADP+ <=> 5-Amino-6-(5'-phosphoribosylamino)uracil + NADPH + H+ (R03458, EC 1.1.1.193). Catalysed by diaminohydroxyphosphoribosylaminopyrimidine deaminase / 5-amino-6-(5-phosphoribosylamino)uracil reductase: THMA_1873.
4) 5-Amino-6-(5'-phospho-D-ribitylamino)uracil <=> 5-Amino-6-(1-D-ribitylamino)uracil. Reaction R07280. No gene is listed for this step.
5) New starting compound: D-Ribulose 5-phosphate <=> L-3,4-Dihydroxybutan-2-one 4-phosphate. D-Ribulose 5-phosphate <=> L-3,4-Dihydroxybutan-2-one 4-phosphate + Formate (R07281, EC 4.1.99.12). Catalysed by 3,4-dihydroxy 2-butanone 4-phosphate synthase / GTP cyclohydrolase II: THMA_1871.
6) 5-Amino-6-(1-D-ribitylamino)uracil + L-3,4-Dihydroxybutan-2-one 4-phosphate <=> 6,7-Dimethyl-8-(D-ribityl)lumazine. 5-Amino-6-(1-D-ribitylamino)uracil + L-3,4-Dihydroxybutan-2-one 4-phosphate <=> 6,7-Dimethyl-8-(D-ribityl)lumazine + 2 H2O + Orthophosphate (R04457, EC 2.5.1.78). Catalysed by 6,7-dimethyl-8-ribityllumazine synthase: ribH (THMA_1870).
7) 6,7-Dimethyl-8-(D-ribityl)lumazine <=> Riboflavin. 2 6,7-Dimethyl-8-(D-ribityl)lumazine <=> Riboflavin + 5-Amino-6-(1-D-ribitylamino)uracil (R00066, EC 2.5.1.9). Catalysed by riboflavin synthase: THMA_1872.
8) Riboflavin <=> FMN. ATP + Riboflavin <=> ADP + FMN (R00549, EC 2.7.1.26). Catalysed by riboflavin kinase / FMN adenylyltransferase: THMA_0879.
9) FMN <=> FAD. ATP + FMN <=> Diphosphate + FAD (R00161, EC 2.7.7.2). Catalysed by riboflavin kinase / FMN adenylyltransferase: THMA_0879.

## Methionine biosynthesis, aspartate => homoserine => methionine (module M00017, partly present)
1) L-Aspartate <=> 4-Phospho-L-aspartate. Reaction R00480 (THMA_1550, THMA_0560), as in step 1 of module M00018.
2) 4-Phospho-L-aspartate <=> L-Aspartate 4-semialdehyde. Reaction R02291 (THMA_1555), as in step 2 of module M00018.
3) L-Aspartate 4-semialdehyde <=> L-Homoserine. Reaction R01773 (THMA_0560), as in step 3 of module M00018. Alternatively: Reaction R01775 (THMA_0560), as in step 3 of module M00018.
4) L-Homoserine <=> O-Succinyl-L-homoserine. Succinyl-CoA + L-Homoserine <=> CoA + O-Succinyl-L-homoserine (R01777, EC 2.3.1.46). Catalysed by homoserine O-succinyltransferase/O-acetyltransferase: THMA_0903.
5) O-Succinyl-L-homoserine <=> L-Cystathionine. Reaction R03260. No gene is listed for this step.
6) From the product of step 3: L-Homoserine <=> O-Phospho-L-homoserine. Reaction R01771 (THMA_0558), as in step 4 of module M00018.
7) O-Phospho-L-homoserine <=> L-Cystathionine. Reaction R13363. No gene is listed for this step.
8) L-Cystathionine <=> L-Homocysteine. Reaction R01286. No gene is listed for this step.
9) L-Homocysteine <=> L-Methionine. 5-Methyltetrahydrofolate + L-Homocysteine <=> Tetrahydrofolate + L-Methionine (R00946, EC 2.1.1.13). Catalysed by 5-methyltetrahydrofolate--homocysteine methyltransferase: THMA_0275. Alternatively: 5-Methyltetrahydropteroyltri-L-glutamate + L-Homocysteine <=> Tetrahydropteroyltri-L-glutamate + L-Methionine (R04405, EC 2.1.1.14). Catalysed by 5-methyltetrahydropteroyltriglutamate--homocysteine methyltransferase: THMA_1312.

## C5 isoprenoid biosynthesis, non-mevalonate pathway (module M00096, partly present)
1) D-Glyceraldehyde 3-phosphate + Pyruvate <=> 1-Deoxy-D-xylulose 5-phosphate. Pyruvate + D-Glyceraldehyde 3-phosphate <=> 1-Deoxy-D-xylulose 5-phosphate + CO2 (R05636, EC 2.2.1.7). Catalysed by 1-deoxy-D-xylulose-5-phosphate synthase: THMA_1814.
2) 1-Deoxy-D-xylulose 5-phosphate <=> 2-C-Methyl-D-erythritol 4-phosphate. 2-C-Methyl-D-erythritol 4-phosphate + NADP+ <=> 1-Deoxy-D-xylulose 5-phosphate + NADPH + H+ (R05688, EC 1.1.1.267). Catalysed by 1-deoxy-D-xylulose-5-phosphate reductoisomerase: THMA_0911.
3) 2-C-Methyl-D-erythritol 4-phosphate <=> 4-(Cytidine 5'-diphospho)-2-C-methyl-D-erythritol. 2-C-Methyl-D-erythritol 4-phosphate + CTP <=> 4-(Cytidine 5'-diphospho)-2-C-methyl-D-erythritol + Diphosphate (R05633, EC 2.7.7.60). Catalysed by 2-C-methyl-D-erythritol 4-phosphate cytidylyltransferase: THMA_1422.
4) 4-(Cytidine 5'-diphospho)-2-C-methyl-D-erythritol <=> 2-Phospho-4-(cytidine 5'-diphospho)-2-C-methyl-D-erythritol. 4-(Cytidine 5'-diphospho)-2-C-methyl-D-erythritol + ATP <=> 2-Phospho-4-(cytidine 5'-diphospho)-2-C-methyl-D-erythritol + ADP (R05634, EC 2.7.1.148). Catalysed by 4-diphosphocytidyl-2-C-methyl-D-erythritol kinase: THMA_1410.
5) 2-Phospho-4-(cytidine 5'-diphospho)-2-C-methyl-D-erythritol <=> 2-C-Methyl-D-erythritol 2,4-cyclodiphosphate. 2-Phospho-4-(cytidine 5'-diphospho)-2-C-methyl-D-erythritol <=> 2-C-Methyl-D-erythritol 2,4-cyclodiphosphate + CMP (R05637, EC 4.6.1.12). Catalysed by 2-C-methyl-D-erythritol 2,4-cyclodiphosphate synthase: THMA_0662.
6) 2-C-Methyl-D-erythritol 2,4-cyclodiphosphate <=> 1-Hydroxy-2-methyl-2-butenyl 4-diphosphate. 2-C-Methyl-D-erythritol 2,4-cyclodiphosphate + 2 Reduced ferredoxin <=> 1-Hydroxy-2-methyl-2-butenyl 4-diphosphate + H2O + 2 Oxidized ferredoxin (R08689, EC 1.17.7.1). Catalysed by (E)-4-hydroxy-3-methylbut-2-enyl-diphosphate synthase: THMA_0913. Alternatively: 1-Hydroxy-2-methyl-2-butenyl 4-diphosphate + H2O + Oxidized flavodoxin <=> 2-C-Methyl-D-erythritol 2,4-cyclodiphosphate + Reduced flavodoxin (R10859, EC 1.17.7.3). Catalysed by (E)-4-hydroxy-3-methylbut-2-enyl-diphosphate synthase: THMA_0913.
7) 1-Hydroxy-2-methyl-2-butenyl 4-diphosphate <=> Isopentenyl diphosphate. 1-Hydroxy-2-methyl-2-butenyl 4-diphosphate + 2 Reduced ferredoxin + 2 H+ <=> Isopentenyl diphosphate + 2 Oxidized ferredoxin + H2O (R05884, EC 1.17.7.4). Catalysed by 4-hydroxy-3-methylbut-2-en-1-yl diphosphate reductase: THMA_1474.
8) Isopentenyl diphosphate <=> Dimethylallyl diphosphate. Reaction R01123. No gene is listed for this step.

## Citrate cycle (TCA cycle, Krebs cycle) (module M00009, partly present)
1) Acetyl-CoA + Oxaloacetate <=> Citrate. Citrate + CoA <=> Acetyl-CoA + H2O + Oxaloacetate (R00351, EC 2.3.3.1, 2.3.3.5). Catalysed by citrate synthase: THMA_0297.
2) Citrate <=> Isocitrate. Reaction R01325 then R01900 or R01324. No gene is listed for this step.
3) Isocitrate <=> 2-Oxoglutarate. Isocitrate + NADP+ <=> Oxalosuccinate + NADPH + H+ (R01899, EC 1.1.1.42). Catalysed by isocitrate dehydrogenase: THMA_1172. Then: Oxalosuccinate <=> 2-Oxoglutarate + CO2 (R00268, EC 1.1.1.42). Catalysed by isocitrate dehydrogenase: THMA_1172. Alternatively: Isocitrate + NADP+ <=> 2-Oxoglutarate + CO2 + NADPH + H+ (R00267, EC 1.1.1.42). Catalysed by isocitrate dehydrogenase: THMA_1172.
4) 2-Oxoglutarate + Enzyme N6-(lipoyl)lysine => [Dihydrolipoyllysine-residue succinyltransferase] S-succinyldihydrolipoyllysine. Reaction R00621 then R03316 or R01700. No gene is listed for this step.
5) [Dihydrolipoyllysine-residue succinyltransferase] S-succinyldihydrolipoyllysine => Succinyl-CoA + Enzyme N6-(dihydrolipoyl)lysine. Reaction R02570. No gene is listed for this step.
6) Enzyme N6-(dihydrolipoyl)lysine <=> Enzyme N6-(lipoyl)lysine. Reaction R07618 (THMA_0388), as in step 4 of module M00307.
- Alternative to steps 4-5: 2-Oxoglutarate <=> Succinyl-CoA. 2 Reduced ferredoxin + Succinyl-CoA + CO2 + 2 H+ <=> 2 Oxidized ferredoxin + 2-Oxoglutarate + CoA (R01197, EC 1.2.7.11, 1.2.7.3). Catalysed by 2-oxoglutarate/2-oxoacid ferredoxin oxidoreductase subunit alpha: THMA_0900, THMA_1189, THMA_1801; 2-oxoglutarate/2-oxoacid ferredoxin oxidoreductase subunit beta: THMA_0411, THMA_1190, THMA_1802; 2-oxoglutarate ferredoxin oxidoreductase subunit delta: THMA_0901, THMA_1800; 2-oxoglutarate ferredoxin oxidoreductase subunit gamma: THMA_0412, THMA_1803.
7) Succinyl-CoA <=> Succinate. Reaction R00405 or R00432 or R00727 or R10343. No gene is listed for this step.
8) Succinate <=> Fumarate. Reaction R02164. No gene is listed for this step.
9) Fumarate <=> (S)-Malate. (S)-Malate <=> Fumarate + H2O (R01082, EC 4.2.1.2). Catalysed by fumarate hydratase subunit alpha: THMA_0553; fumarate hydratase subunit beta: THMA_0554.
10) (S)-Malate <=> Oxaloacetate. Reaction R00342 or R00361. No gene is listed for this step.

## Shikimate pathway, phosphoenolpyruvate + erythrose-4P => chorismate (module M00022, partly present)
1) Phosphoenolpyruvate + D-Erythrose 4-phosphate <=> 2-Dehydro-3-deoxy-D-arabino-heptonate 7-phosphate. Phosphoenolpyruvate + D-Erythrose 4-phosphate + H2O <=> 2-Dehydro-3-deoxy-D-arabino-heptonate 7-phosphate + Orthophosphate (R01826, EC 2.5.1.54). Catalysed by 3-deoxy-7-phosphoheptulonate synthase: THMA_0351.
2) 2-Dehydro-3-deoxy-D-arabino-heptonate 7-phosphate <=> 3-Dehydroquinate. 2-Dehydro-3-deoxy-D-arabino-heptonate 7-phosphate <=> 3-Dehydroquinate + Orthophosphate (R03083, EC 4.2.3.4). Catalysed by shikimate kinase / 3-dehydroquinate synthase: THMA_0356.
3) 3-Dehydroquinate <=> 3-Dehydroshikimate. 3-Dehydroquinate <=> 3-Dehydroshikimate + H2O (R03084, EC 4.2.1.10). Catalysed by 3-dehydroquinate dehydratase II: THMA_0357.
4) 3-Dehydroshikimate <=> Shikimate. Reaction R02413. No gene is listed for this step.
5) Shikimate <=> Shikimate 3-phosphate. ATP + Shikimate <=> ADP + Shikimate 3-phosphate (R02412, EC 2.7.1.71). Catalysed by shikimate kinase / 3-dehydroquinate synthase: THMA_0356.
6) Shikimate 3-phosphate <=> 5-O-(1-Carboxyvinyl)-3-phosphoshikimate. Phosphoenolpyruvate + Shikimate 3-phosphate <=> Orthophosphate + 5-O-(1-Carboxyvinyl)-3-phosphoshikimate (R03460, EC 2.5.1.19). Catalysed by 3-phosphoshikimate 1-carboxyvinyltransferase: THMA_0353.
7) 5-O-(1-Carboxyvinyl)-3-phosphoshikimate <=> Chorismate. 5-O-(1-Carboxyvinyl)-3-phosphoshikimate <=> Chorismate + Orthophosphate (R01714, EC 4.2.3.5). Catalysed by chorismate synthase: THMA_0355.

## Pimeloyl-ACP biosynthesis, BioC-BioH pathway, malonyl-ACP => pimeloyl-ACP (module M00572, partly present)
1) Malonyl-[acyl-carrier protein] <=> Malonyl-[acp] methyl ester. Reaction R09543. No gene is listed for this step.
